Pathway: Valine, leucine and isoleucine biosynthesis - Streptococcus pyogenes SSI-1 (serotype M3)
KEGG pathway sps00290
Organism: Streptococcus pyogenes SSI-1 (serotype M3) (Prokaryotes > Bacteria > Bacilli > Streptococcus)
Derived from the reference map by orthology, which does not show that the pathway is active here.
Class: Metabolism > Amino acid metabolism

Reactions
- 3-Methyl-2-oxobutanoic acid => L-Valine. L-Valine + 2-Oxoglutarate <=> 3-Methyl-2-oxobutanoic acid + L-Glutamate (R01214, EC 2.6.1.42). Catalysed by branched-chain amino acid aminotransferase: SPs1227.
- (S)-3-Methyl-2-oxopentanoic acid => L-Isoleucine. L-Isoleucine + 2-Oxoglutarate <=> (S)-3-Methyl-2-oxopentanoic acid + L-Glutamate (R02199, EC 2.6.1.42). Catalysed by branched-chain amino acid aminotransferase: SPs1227.
- 3-Methyl-2-oxobutanoic acid <=> L-Valine. L-Valine + Pyruvate <=> 3-Methyl-2-oxobutanoic acid + L-Alanine (R01215, EC 2.6.1.66). Catalysed by alanine-synthesizing transaminase: SPs0321.
- L-Leucine <=> 4-Methyl-2-oxopentanoate. L-Leucine + 2-Oxoglutarate <=> 4-Methyl-2-oxopentanoate + L-Glutamate (R01090, EC 2.6.1.42). Catalysed by branched-chain amino acid aminotransferase: SPs1227.
